Lactobacillus helveticus strain D76 (Tjmoutinho/Lactobacillus): Arginine and proline metabolism
Organism: Lactobacillus helveticus
9 reactions and 12 genes.
The model file names no subsystems; reactions are grouped by the subsystem or pathway that their identifiers have in BiGG, VMH, KEGG or MetaCyc, so a group may be only a fragment of its pathway.

1. L-ornithine carboxy-lyase (putrescine-forming) (rxn00470_c), EC 4.1.1.17
   Ornithine + H+ → CO2 + Putrescine  (cytosol)
   Genes: (1587__SBML_DOT*SBML_DOT__peg_._1929 or 1587__SBML_DOT*SBML_DOT__peg_._380) or 1587__SBML_DOT*SBML_DOT__peg_._211

2. L-glutamate 5-semialdehyde dehydratase (spontaneous) (rxn02374_c)
   L-Glutamate5-semialdehyde → H2O + H+ + 1-Pyrroline-5-carboxylate  (cytosol)

3. gamma-glutamyl-gamma aminobutyric acid dehydrogenase (rxn05127_c), EC 1.2.1.-
   H2O + NADP + gamma-glutamyl-gamma-butyraldehyde → NADPH + 2 H+ + gamma-Glutamyl-GABA  (cytosol)
   Genes: 1587__SBML_DOT*SBML_DOT__peg_._217

4. L-Arginine iminohydrolase (rxn00395_c), EC 3.5.3.6
   H2O + L-Arginine → NH3 + Citrulline  (cytosol)
   Genes: (1587__SBML_DOT*SBML_DOT__peg_._671 or 1587__SBML_DOT*SBML_DOT__peg_._673 or 1587__SBML_DOT*SBML_DOT__peg_._674 or 1587__SBML_DOT*SBML_DOT__peg_._675) or (1587__SBML_DOT*SBML_DOT__peg_._671 or 1587__SBML_DOT*SBML_DOT__peg_._673 or 1587__SBML_DOT*SBML_DOT__peg_._674 or 1587__SBML_DOT*SBML_DOT__peg_._675)

5. 4-Guanidinobutanamide amidohydrolase (rxn02275_c), EC 3.5.1.4
   H2O + 4-Guanidinobutanamide → NH3 + 4-Guanidinobutanoate  (cytosol)
   Genes: 1587__SBML_DOT*SBML_DOT__peg_._2084

6. 4-aminobutanal:NAD+ 1-oxidoreductase (rxn01851_c), EC 1.2.1.-, 1.2.1.19, 1.2.1.3
   H2O + NAD + 4-Aminobutanal → NADH + 2 H+ + GABA  (cytosol)
   Genes: 1587__SBML_DOT*SBML_DOT__peg_._217

7. rxn05126 (rxn05126_c), EC 1.2.1.-
   H2O + NAD + gamma-glutamyl-gamma-butyraldehyde → NADH + 2 H+ + gamma-Glutamyl-GABA  (cytosol)
   Genes: 1587__SBML_DOT*SBML_DOT__peg_._217

8. N2-succinyl-L-arginine iminohydrolase (decarboxylating) (rxn02927_c), EC 2.6.1.69, 3.5.3.23
   2 H2O + 2 H+ + N2-Succinyl-L-arginine → CO2 + 2 NH3 + N2-Succinyl-L-ornithine  (cytosol)
   Genes: 1587__SBML_DOT*SBML_DOT__peg_._671 or 1587__SBML_DOT*SBML_DOT__peg_._673 or 1587__SBML_DOT*SBML_DOT__peg_._674 or 1587__SBML_DOT*SBML_DOT__peg_._675

9. Carbamoyl-phosphate:L-ornithine carbamoyltransferase (rxn01019_c), EC 2.1.3.3
   Ornithine + Carbamoylphosphate → Phosphate + H+ + Citrulline  (cytosol)
   Genes: 1587__SBML_DOT*SBML_DOT__peg_._668 or 1587__SBML_DOT*SBML_DOT__peg_._669 or 1587__SBML_DOT*SBML_DOT__peg_._670